One subsystem of AGORA2 Salmonella enterica subsp enterica serovar Enteritidis str CDC 2010K 1725, a genome-scale metabolic model of Salmonella enterica subsp enterica serovar Enteritidis str CDC 2010K 1725, version 2.01: 17 reactions and 9 genes.

1. 8-amino-7-oxononanoate synthase, EC 2.3.1.47
   L-alanine + proton + Pimeloyl-CoA <=> 8-Amino-7-oxononanoate + Carbon dioxide + Coenzyme A  (cytosol)

2. adenosylmethionine-8-amino-7-oxononanoate transaminase, EC 2.6.1.62
   8-Amino-7-oxononanoate + S-Adenosyl-L-methionine <=> S-Adenosyl-4-methylthio-2-oxobutanoate + 7,8-Diaminononanoate  (cytosol)
   Genes: 886726.3.488.peg

3. dethiobiotin synthase, EC 6.3.3.3
   ATP + Carbon dioxide + 7,8-Diaminononanoate => ADP + Dethiobiotin + 3 proton + hydrogenphosphate  (cytosol)
   Genes: 886726.3.2464.peg or 886726.3.484.peg

4. Biotin synthase, EC 2.8.1.6
   S-Adenosyl-L-methionine + Dethiobiotin + Sulfur => Biotin + 5-Deoxyadenosine + proton + L-methionine  (cytosol)
   Genes: 886726.3.487.peg

5. Biotin sulfoxide reductase, EC 1.-.-.-
   d-biotin d-sulfoxide + proton + Nicotinamide adenine dinucleotide - reduced => Biotin + Water + Nicotinamide adenine dinucleotide  (cytosol)
   Genes: SEEE1725_RS28495

6. Biotin sulfoxide reductase, EC 1.-.-.-
   d-biotin d-sulfoxide + proton + Nicotinamide adenine dinucleotide phosphate - reduced => Biotin + Water + Nicotinamide adenine dinucleotide phosphate  (cytosol)
   Genes: SEEE1725_RS28495

7. biotin-carboxyl-carrier-protein:carbon-dioxide ligase (ADP-forming)
   Holocarboxylase (biotin covalent bound to Lys residue of apoC) + ATP + Bicarbonate => ADP + Carboxybiotin-carboxyl-carrier protein + proton + hydrogenphosphate  (cytosol)
   Genes: SEEE1725_RS38620 and SEEE1725_RS38625 and SEEE1725_RS24355 and unknown gene

8. Malonyl-CoA methyltransferase BioC, EC 2.1.1.197
   S-Adenosyl-L-methionine + Malonyl-CoA => S-Adenosyl-L-homocysteine + Malonyl-CoA methyl ester  (cytosol)

9. Malonyl-CoA condensation catalyzed by FabH
   proton + Malonyl-[acyl-carrier protein] + Malonyl-CoA methyl ester => 3-ketoglutaryl-ACP methyl ester + Carbon dioxide + Coenzyme A  (cytosol)

10. 3-ketoacyl-ACP-reductase (FabG)
   3-ketoglutaryl-ACP methyl ester + proton + Nicotinamide adenine dinucleotide phosphate - reduced => 3-hydroxyglutaryl-ACP methyl ester + Nicotinamide adenine dinucleotide phosphate  (cytosol)

11. 3-hydroxyacyl-ACP-dehydratase (FabZ)
   3-hydroxyglutaryl-ACP methyl ester => Enoylglutaryl-ACP methyl ester + Water  (cytosol)

12. Enoyl-ACP-reductase (FabI)
   Enoylglutaryl-ACP methyl ester + proton + Nicotinamide adenine dinucleotide phosphate - reduced => Glutaryl-ACP methyl ester + Nicotinamide adenine dinucleotide phosphate  (cytosol)

13. Glutaryl-ACP condensation catalyzed by FabB or FabF
   Glutaryl-ACP methyl ester + proton + Malonyl-[acyl-carrier protein] => 3-ketopimeloyl-ACP methyl ester + acyl carrier protein + Carbon dioxide  (cytosol)

14. 3-ketoacyl-ACP-reductase (FabG)
   3-ketopimeloyl-ACP methyl ester + proton + Nicotinamide adenine dinucleotide phosphate - reduced => 3-hydroxypimeloyl-ACP methyl ester + Nicotinamide adenine dinucleotide phosphate  (cytosol)

15. 3-hydroxyacyl-ACP-dehydratase (FabZ)
   3-hydroxypimeloyl-ACP methyl ester => Enoylpimeloyl-ACP methyl ester + Water  (cytosol)

16. Enoyl-ACP-reductase (FabI)
   Enoylpimeloyl-ACP methyl ester + proton + Nicotinamide adenine dinucleotide phosphate - reduced => Nicotinamide adenine dinucleotide phosphate + Pimeloyl-ACP methyl ester  (cytosol)

17. Cleavage of ester from pimeloyl-ACP methyl ester (BioH), EC 3.1.1.85
   Water + Pimeloyl-ACP methyl ester => proton + methanol + Pimeloyl-ACP  (cytosol)
   Genes: 886726.3.810_4.peg

Subsystem: Biotin metabolism